One subsystem of filtered-Reactions.tbl (DriesClose/Validation-PaRMMoSaHN), a genome-scale metabolic model of an organism or community that the file does not name: 38 reactions and 19 genes.

1. ATP:D-glucose 6-phosphotransferase, EC 2.7.1.1, 2.7.1.2
   D-Glucose + ATP => H+ + ADP + D-glucose-6-phosphate  (cytosol)
   Genes: EABAIN_11245
   KEGG R00299; MetaNetX MNXR100612

2. D-glucose-6-phosphate aldose-ketose-isomerase, EC 5.3.1.9
   D-glucose-6-phosphate <=> D-fructose-6-phosphate  (cytosol)
   Genes: EABAIN_11900
   KEGG R00771; MetaNetX MNXR106678

3. D-Fructose 6-phosphate:D-glyceraldehyde-3-phosphate glycolaldehyde transferase, EC 2.2.1.1
   D-fructose-6-phosphate + Glyceraldehyde3-phosphate <=> D-Xylulose5-phosphate + D-Erythrose4-phosphate  (cytosol)
   Genes: EABAIN_08755
   KEGG R01067; MetaNetX MNXR106812

4. D-Ribulose-5-phosphate 3-epimerase, EC 5.1.3.1
   D-Ribulose5-phosphate <=> D-Xylulose5-phosphate  (cytosol)
   Genes: EABAIN_10800
   KEGG R01529; MetaNetX MNXR104083

5. D-Xylulose 5-phosphate D-glyceraldehyde-3-phosphate-lyase (adding phosphate; acetyl-phosphate-forming), EC 4.1.2.9
   Phosphate + D-Xylulose5-phosphate => H2O + Acetylphosphate + Glyceraldehyde3-phosphate  (cytosol)
   Genes: EABAIN_07735
   KEGG R01621; MetaNetX MNXR107093

6. D-Glyceraldehyde-3-phosphate:NAD+ oxidoreductase(phosphorylating), EC 1.2.1.12
   Phosphate + NAD + Glyceraldehyde3-phosphate <=> H+ + NADH + 1,3-Bisphospho-D-glycerate  (cytosol)
   Genes: EABAIN_02735 or EABAIN_12315
   KEGG R01061; MetaNetX MNXR100040

7. ATP:3-phospho-D-glycerate 1-phosphotransferase, EC 2.7.2.3
   ATP + 3-Phosphoglycerate <=> ADP + 1,3-Bisphospho-D-glycerate  (cytosol)
   Genes: EABAIN_01415
   KEGG R01512; MetaNetX MNXR102538

8. Sedoheptulose-7-phosphate:D-glyceraldehyde-3-phosphate glycolaldehyde transferase, EC 2.2.1.1
   Glyceraldehyde3-phosphate + Sedoheptulose7-phosphate <=> ribose-5-phosphate + D-Xylulose5-phosphate  (cytosol)
   Genes: EABAIN_08755
   MetaNetX MNXR107105

9. D-ribose-5-phosphate aldose-ketose-isomerase, EC 5.3.1.6
   ribose-5-phosphate <=> D-Ribulose5-phosphate  (cytosol)
   Genes: EABAIN_12250
   MetaNetX MNXR106809

10. D-ribose-5-phosphate aldose-ketose-isomerase, EC 5.3.1.6
   alpha-D-Ribose 5-phosphate <=> D-Ribulose5-phosphate  (cytosol)
   Genes: EABAIN_12250

11. sedoheptulose-7-phosphate:D-glyceraldehyde-3-phosphate glycolaldehydetransferase, EC 2.2.1.1
   ribose-5-phosphate + Aminofructose 6-phosphate <=> Sedoheptulose7-phosphate + Iminoerythrose 4-phosphate  (cytosol)
   Genes: EABAIN_08755
   MetaNetX MNXR110376

12. D-Sedoheptulose-7-phosphate:thiamin diphosphate glycolaldehydetransferase, EC 2.2.1.1
   TPP + Sedoheptulose7-phosphate <=> ribose-5-phosphate + 2-(1,2-Dihydroxyethyl)-TPP  (cytosol)
   Genes: EABAIN_08755
   MetaNetX MNXR110600

13. D-xylulose-5-phosphate:thiamin diphosphate glycolaldehydetransferase, EC 2.2.1.1
   TPP + D-Xylulose5-phosphate <=> Glyceraldehyde3-phosphate + 2-(1,2-Dihydroxyethyl)-TPP  (cytosol)
   Genes: EABAIN_08755
   KEGG R06861; MetaNetX MNXR110598

14. Sedoheptulose-7-phosphate:D-glyceraldehyde-3-phosphate glycolaldehyde transferase, EC 2.2.1.1
   Glyceraldehyde3-phosphate + Sedoheptulose7-phosphate <=> D-Xylulose5-phosphate + alpha-D-Ribose 5-phosphate  (cytosol)
   Genes: EABAIN_08755

15. beta-D-Fructose 6-phosphate:D-glyceraldehyde-3-phosphate glycolaldehyde transferase, EC 2.2.1.1
   Glyceraldehyde3-phosphate + 6-O-phosphonato-beta-D-fructofuranose <=> D-Xylulose5-phosphate + D-Erythrose4-phosphate  (cytosol)
   Genes: EABAIN_08755

16. sedoheptulose-7-phosphate:D-glyceraldehyde-3-phosphate glycolaldehydetransferase, EC 2.2.1.1
   Aminofructose 6-phosphate + alpha-D-Ribose 5-phosphate <=> Sedoheptulose7-phosphate + Iminoerythrose 4-phosphate  (cytosol)
   Genes: EABAIN_08755

17. D-Sedoheptulose-7-phosphate:thiamin diphosphate glycolaldehydetransferase, EC 2.2.1.1
   TPP + Sedoheptulose7-phosphate <=> 2-(1,2-Dihydroxyethyl)-TPP + alpha-D-Ribose 5-phosphate  (cytosol)
   Genes: EABAIN_08755

18. ATP:acetate phosphotransferase, EC 2.7.2.1
   ATP + Acetate <=> ADP + Acetylphosphate  (cytosol)
   Genes: EABAIN_11190 or EABAIN_11195
   KEGG R00315; MetaNetX MNXR95269

19. beta-D-Glucose 6-phosphate ketol-isomerase, EC 5.3.1.9
   beta-D-Glucose 6-phosphate <=> D-fructose-6-phosphate  (cytosol)
   Genes: EABAIN_11900

20. alpha-D-Glucose 6-phosphate ketol-isomerase, EC 5.3.1.9
   D-glucose-6-phosphate <=> beta-D-Glucose 6-phosphate  (cytosol)
   Genes: EABAIN_11900

21. 2-phospho-D-glycerate hydro-lyase (phosphoenolpyruvate-forming), EC 4.2.1.11
   2-Phospho-D-glycerate <=> H2O + Phosphoenolpyruvate  (cytosol)
   Genes: EABAIN_01580 or EABAIN_03285
   KEGG R00658; MetaNetX MNXR97932

22. ATP:pyruvate 2-O-phosphotransferase, EC 2.7.1.40
   H+ + ADP + Phosphoenolpyruvate => Pyruvate + ATP  (cytosol)
   Genes: EABAIN_07170
   KEGG R00200; MetaNetX MNXR103371

23. (S)-Lactate:NAD+ oxidoreductase, EC 1.1.1.27
   NAD + L-Lactate <=> H+ + Pyruvate + NADH  (cytosol)
   Genes: EABAIN_02085 or EABAIN_02425 or EABAIN_06020 or EABAIN_07165
   KEGG R00703; MetaNetX MNXR101040

24. GTP:pyruvate 2-O-phosphotransferase, EC 2.7.1.40
   H+ + Phosphoenolpyruvate + GDP => Pyruvate + GTP  (cytosol)
   Genes: EABAIN_07170
   KEGG R00430; MetaNetX MNXR100460

25. CTP:pyruvate 2-O-phosphotransferase, EC 2.7.1.40
   H+ + Phosphoenolpyruvate + CDP => Pyruvate + CTP  (cytosol)
   Genes: EABAIN_07170
   KEGG R00572; MetaNetX MNXR103373

26. UTP:pyruvate 2-O-phosphotransferase, EC 2.7.1.40
   H+ + UDP + Phosphoenolpyruvate => Pyruvate + UTP  (cytosol)
   Genes: EABAIN_07170
   KEGG R00659; MetaNetX MNXR103372

27. ITP:pyruvate 2-O-phosphotransferase, EC 2.7.1.40
   H+ + Phosphoenolpyruvate + IDP => Pyruvate + ITP  (cytosol)
   Genes: EABAIN_07170
   KEGG R00724; MetaNetX MNXR103374

28. dATP:pyruvate 2-O-phosphotransferase, EC 2.7.1.40
   H+ + Phosphoenolpyruvate + dADP => Pyruvate + dATP  (cytosol)
   Genes: EABAIN_07170
   KEGG R01138; MetaNetX MNXR97145

29. dGTP:pyruvate 2-O-phosphotransferase, EC 2.7.1.40
   H+ + Phosphoenolpyruvate + dGDP => Pyruvate + dGTP  (cytosol)
   Genes: EABAIN_07170
   KEGG R01858; MetaNetX MNXR95613

30. NTP:pyruvate O2-phosphotransferase, EC 2.7.1.40
   H+ + Phosphoenolpyruvate + NDP => Pyruvate + NTP  (cytosol)
   Genes: EABAIN_07170
   KEGG R02320; MetaNetX MNXR107441

31. 2,3-bisphospho-D-glycerate 2-phosphohydrolase, EC 5.4.2.11, 3.1.3.13
   H2O + DPG => Phosphate + 2 H+ + 3-Phosphoglycerate  (cytosol)
   Genes: EABAIN_01905

32. 2-Phospho-D-glycerate 2,3-phosphomutase, EC 5.4.2.11, 3.1.3.13
   2-Phospho-D-glycerate <=> 3-Phosphoglycerate  (cytosol)
   Genes: EABAIN_01905
   KEGG R01518; MetaNetX MNXR102547

33. ATP:beta-D-glucose 6-phosphotransferase, EC 2.7.1.1, 2.7.1.2
   beta-D-Glucose + ATP => H+ + ADP + beta-D-Glucose 6-phosphate  (cytosol)
   Genes: EABAIN_11245
   KEGG R01600; MetaNetX MNXR107081

34. 3-Mercaptolactate:NAD+ oxidoreductase, EC 1.1.1.27
   NAD + 3-Mercaptolactate <=> H+ + NADH + Mercaptopyruvate  (cytosol)
   Genes: EABAIN_02085 or EABAIN_02425 or EABAIN_06020 or EABAIN_07165
   KEGG R03104; MetaNetX MNXR107949

35. 3-Phospho-D-erythronate hydro-lyase, EC 4.2.1.11
   3-Phospho-D-erythronate <=> H2O + Phosphoenol-4-deoxy-3-tetrulosonate  (cytosol)
   Genes: EABAIN_01580 or EABAIN_03285
   KEGG R04206; MetaNetX MNXR108733

36. ATP:alpha-D-glucose 6-phosphotransferase, EC 2.7.1.1, 2.7.1.2
   ATP + ALPHA-D-GLUCOSE => H+ + ADP + 6-O-phosphonato-alpha-D-glucopyranose  (cytosol)
   Genes: EABAIN_11245

37. alpha-D-Glucose 6-phosphate ketol-isomerase, EC 5.3.1.9
   6-O-phosphonato-alpha-D-glucopyranose <=> 6-O-phosphonato-beta-D-fructofuranose  (cytosol)
   Genes: EABAIN_11900

38. Ribulose Phosphate 3 Epimerase, EC 5.1.3.1
   L-ribulose-5-phosphate <=> L-Xylulose 5-phosphate  (cytosol)
   Genes: EABAIN_10800

Subsystem: BIFIDOSHUNT2